The Consensus Genome-Scale Metabolic Model of Yeast (hongzhonglu/digital_cell_course): Arginine and proline metabolism
Organism: Saccharomyces cerevisiae S288C
22 reactions and 14 genes.

1. adenosylmethionine decarboxylase, EC 4.1.1.50
   H+ + S-adenosyl-L-methionine → CO2 + S-adenosylmethioninamine  (cytoplasm)
   Genes: SPE2
   Evidence: PMID 3087344

2. spermidine synthase, EC 2.5.1.16
   putrescine + S-adenosylmethioninamine → 5'-S-methyl-5'-thioadenosine + H+ + spermidine  (cytoplasm)
   Genes: SPE3

3. deoxyhypusine synthase, cytosolic/mitochondrial, EC 2.5.1.46
   H2O [cytoplasm] + spermidine [cytoplasm] + ubiquinone-6 [mitochondrion] → 4-aminobutanal [cytoplasm] + trimethylenediamine [cytoplasm] + ubiquinol-6 [mitochondrion]
   Genes: DYS1

4. 4-Aminobutyraldehyde:NAD+ oxidoreductase, EC 1.2.1.3
   4-aminobutanal + H2O + NADP(+) ⇌ gamma-aminobutyrate + 2 H+ + NADPH  (cytoplasm)
   Genes: HFD1
   Note: added after new annotation (PR #142)

5. 4-aminobutanal:NAD+ 1-oxidoreductase; 4-aminobutyraldehyde:NAD+ oxidoreductase, EC 1.2.1.3
   4-aminobutanal + H2O + NAD → gamma-aminobutyrate + 2 H+ + NADH  (cytoplasm)
   Genes: HFD1
   Note: added after new annotation (PR #142)

6. spermine synthase, EC 2.5.1.22
   S-adenosylmethioninamine + spermidine → 5'-S-methyl-5'-thioadenosine + H+ + spermine  (cytoplasm)
   Genes: SPE4

7. poylamine oxidase, EC 1.5.3.17
   H2O + oxygen + spermine → 3-aminopropanal + hydrogen peroxide + spermidine  (cytoplasm)
   Genes: FMS1
   Evidence: PMID 12670477

8. spermidine acetyltransferase
   acetyl-CoA + spermidine → CoA + H+ + N(1)-acetylspermidine  (cytoplasm)

9. diamine transaminase
   acetyl-CoA + spermine → CoA + H+ + N(1)-acetylspermine  (cytoplasm)
   Genes: PAA1

10. Aminobutyraldehyde dehydrogenase, EC 1.2.1.5
   4-aminobutanal + H2O + NAD → gamma-aminobutyrate + 2 H+ + NADH  (mitochondrion)
   Genes: ALD4

11. L-erythro-4-hydroxyglutamate:2-oxoglutarate aminotransferase, EC 2.6.1.1
   2-oxoglutarate + erythro-4-hydroxy-L-glutamic acid → 4-hydroxy-2-oxoglutarate + L-glutamate  (cytoplasm)
   Genes: AAT2

12. glutamate 5-kinase, EC 2.7.2.11
   ATP + L-glutamate → ADP + L-gamma-glutamyl phosphate  (cytoplasm)
   Genes: PRO1

13. glutamate-5-semialdehyde dehydrogenase, EC 1.2.1.41
   H+ + L-gamma-glutamyl phosphate + NADPH → L-glutamic 5-semialdehyde + NADP(+) + phosphate  (cytoplasm)
   Genes: PRO2

14. L-glutamate 5-semialdehyde dehydratase
   L-glutamic 5-semialdehyde ⇌ 1-pyrroline-5-carboxylate + H+ + H2O  (cytoplasm)

15. pyrroline-5-carboxylate reductase, EC 1.5.1.2
   1-pyrroline-5-carboxylate + 2 H+ + NADPH → L-proline + NADP(+)  (cytoplasm)
   Genes: PRO3

16. L-erythro-4-hydroxyglutamate:2-oxoglutarate aminotransferase, EC 2.6.1.1
   2-oxoglutarate + erythro-4-hydroxy-L-glutamic acid → 4-hydroxy-2-oxoglutarate + L-glutamate  (peroxisome)
   Genes: AAT2

17. ornithine decarboxylase, EC 4.1.1.17
   H+ + ornithine → CO2 + putrescine  (cytoplasm)
   Genes: SPE1

18. ornithine transaminase, EC 2.6.1.13
   2-oxoglutarate + ornithine → L-glutamate + L-glutamic 5-semialdehyde  (cytoplasm)
   Genes: CAR2

19. L-1-pyrroline-3-hydroxy-5-carboxylate spontaneous conversion to L-4-hydroxyglutamate semialdehyde
   1-pyrroline-3-hydroxy-5-carboxylic acid + H+ + H2O → L-4-hydroxyglutamic semialdehyde  (mitochondrion)

20. N4-Acetylaminobutanal:NAD+ oxidoreductase, EC 1.2.1.3
   H2O + NAD + N4-Acetylaminobutanal ⇌ 2 H+ + NADH + 4-Acetamidobutanoate  (cytoplasm)
   Genes: HFD1
   Note: added after new annotation (PR #142)

21. R07420
   N-phosphocreatine → phosphate + creatinine  (cytoplasm)
   Note: added after the Biolog update (PR #149); seed:rxn05129;N-phosphocreatine_P Source

22. ATP:L-arginine Nomega-phosphotransferase, EC 2.7.3.3
   ADP + H+ + N(omega)-phospho-L-arginine ⇌ ATP + L-arginine  (cytoplasm)
   Note: added after the Biolog update (PR #149); rhea:22940;N(omega)-phospho-L-arginine_P Source

Genes: SPE2, ALD4, DYS1, PRO1, PRO2, AAT2, SPE1, CAR2, FMS1, PRO3, SPE3, SPE4, PAA1, HFD1